Glycolysis / Gluconeogenesis in Latilactobacillus sakei
Subsystem of Lactobacillus sakei strain RI-412 (Tjmoutinho/Lactobacillus), a genome-scale metabolic model of Latilactobacillus sakei. It holds 22 reactions and 27 genes.
The model file names no subsystems; reactions are grouped by the subsystem or pathway that their identifiers have in BiGG, VMH, KEGG or MetaCyc, so a group may be only a fragment of its pathway.

reaction | equation | compartment | EC | gene rule | PMID
rxn00519_c: ITP:oxaloacetate carboxy-lyase (adding ITP; phosphoenolpyruvate-forming) | Oxaloacetate + ITP <-> CO2 + Phosphoenolpyruvate + IDP | cytosol | 4.1.1.32 | 1599__SBML_DOT*SBML_DOT__peg_._376 | -
rxn00148_c: ATP:pyruvate 2-O-phosphotransferase | ATP + Pyruvate <-> ADP + Phosphoenolpyruvate + H+ | cytosol | 2.7.1.40 | 1599__SBML_DOT*SBML_DOT__peg_._512 | -
rxn00459_c: 2-phospho-D-glycerate hydro-lyase (phosphoenolpyruvate-forming) | 2-Phospho-D-glycerate <-> H2O + Phosphoenolpyruvate | cytosol | 4.2.1.11 | 1599__SBML_DOT*SBML_DOT__peg_._297 | -
rxn03482_c: Salicin 6-phosphate glucohydrolase | H2O + Salicin-6P -> beta-D-Glucose 6-phosphate + Saligenin | cytosol | 3.2.1.86 | 1599__SBML_DOT*SBML_DOT__peg_._38 or 1599__SBML_DOT*SBML_DOT__peg_._38 | -
rxn02380_c: beta-D-Glucose 6-phosphate ketol-isomerase | beta-D-Glucose 6-phosphate <-> D-fructose-6-phosphate | cytosol | 5.3.1.9 | 1599__SBML_DOT*SBML_DOT__peg_._1196 or 1599__SBML_DOT*SBML_DOT__peg_._1241 | -
rxn01169_c: ATP:beta-D-glucose 6-phosphotransferase | ATP + beta-D-Glucose <-> ADP + H+ + beta-D-Glucose 6-phosphate | cytosol | 2.7.1.1, 2.7.1.2 | 1599__SBML_DOT*SBML_DOT__peg_._1345 | -
rxn01977_c: alpha-D-Glucose 6-phosphate ketol-isomerase | D-glucose-6-phosphate <-> beta-D-Glucose 6-phosphate | cytosol | 5.1.3.15, 5.3.1.9 | 1599__SBML_DOT*SBML_DOT__peg_._1196 or 1599__SBML_DOT*SBML_DOT__peg_._1241 | -
rxn00781_c: D-Glyceraldehyde-3-phosphate:NAD+ oxidoreductase(phosphorylating) | NAD + Phosphate + Glyceraldehyde3-phosphate <-> NADH + H+ + 1,3-Bisphospho-D-glycerate | cytosol | 1.2.1.12, 1.2.1.59 | 1599__SBML_DOT*SBML_DOT__peg_._294 | -
rxn01100_c: ATP:3-phospho-D-glycerate 1-phosphotransferase | ATP + 3-Phosphoglycerate <-> ADP + 1,3-Bisphospho-D-glycerate | cytosol | 2.7.2.3 | 1599__SBML_DOT*SBML_DOT__peg_._295 | -
rxn01216_c: 3-phospho-D-glycerate 1,2-phosphomutase | H+ + 1,3-Bisphospho-D-glycerate <-> DPG | cytosol | 5.4.2.1, 5.4.2.4 | 1599__SBML_DOT*SBML_DOT__peg_._212 | -
rxn00305_c: GTP:oxaloacetate carboxy-lyase (adding GTP;phosphoenolpyruvate-forming) | Oxaloacetate + GTP -> CO2 + GDP + Phosphoenolpyruvate | cytosol | 4.1.1.32 | 1599__SBML_DOT*SBML_DOT__peg_._376 | -
rxn00499_c: (S)-Lactate:NAD+ oxidoreductase | NAD + L-Lactate <-> NADH + Pyruvate + H+ | cytosol | 1.1.1.27 | (1599__SBML_DOT*SBML_DOT__peg_._1127 or 1599__SBML_DOT*SBML_DOT__peg_._1822) or (1599__SBML_DOT*SBML_DOT__peg_._1127 or 1599__SBML_DOT*SBML_DOT__peg_._1822) | -
rxn00011_c: pyruvate:thiamin diphosphate acetaldehydetransferase (decarboxylating) | Pyruvate + TPP + H+ -> CO2 + 2-Hydroxyethyl-ThPP | cytosol | 1.2.4.1, 2.2.1.6, 4.1.1.1 | 1599__SBML_DOT*SBML_DOT__peg_._463 or (1599__SBML_DOT*SBML_DOT__peg_._563 and 1599__SBML_DOT*SBML_DOT__peg_._564) | -
rxn02342_c: 2-(alpha-Hydroxyethyl)thiamine diphosphate:lipoamide | Lipoamide + 2-Hydroxyethyl-ThPP <-> TPP + S-Acetyldihydrolipoamide | cytosol | 1.2.4.1 | 1599__SBML_DOT*SBML_DOT__peg_._563 and 1599__SBML_DOT*SBML_DOT__peg_._564 | -
rxn01871_c: acetyl-CoA:enzyme N6-(dihydrolipoyl)lysine S-acetyltransferase | Acetyl-CoA + Dihydrolipoamide <-> CoA + S-Acetyldihydrolipoamide | cytosol | 2.3.1.12 | 1599__SBML_DOT*SBML_DOT__peg_._562 | -
rxn00747_c: D-glyceraldehyde-3-phosphate aldose-ketose-isomerase | Glyceraldehyde3-phosphate <-> Glycerone-phosphate | cytosol | 5.3.1.1 | 1599__SBML_DOT*SBML_DOT__peg_._296 | -
rxn00705_c: D-Glucose-1-phosphate:D-glucose-1-phosphate 6-phosphotransferase | 2 H+ + 2 Glucose-1-phosphate <-> D-Glucose + alpha-D-glucose-1,6-biphosphate | cytosol | 2.7.1.41 | 1599__SBML_DOT*SBML_DOT__peg_._816 | -
rxn01171_c: D-glucose 1-epimerase | D-Glucose <-> beta-D-Glucose | cytosol | 5.1.3.3 | 1599__SBML_DOT*SBML_DOT__peg_._1216 or 1599__SBML_DOT*SBML_DOT__peg_._1739 | -
rxn03481_c: Arbutin 6-phosphate glucohydrolase | H2O + Arbutin-6P -> Quinol + beta-D-Glucose 6-phosphate | cytosol | 3.2.1.86 | 1599__SBML_DOT*SBML_DOT__peg_._38 or 1599__SBML_DOT*SBML_DOT__peg_._38 | -
rxn01106_c: 2-Phospho-D-glycerate 2,3-phosphomutase | 2-Phospho-D-glycerate <-> 3-Phosphoglycerate | cytosol | 5.4.2.1, 5.4.2.11, 5.4.2.12 | 1599__SBML_DOT*SBML_DOT__peg_._1403 or 1599__SBML_DOT*SBML_DOT__peg_._1503 | -
rxn00543_c: Ethanol:NAD+ oxidoreductase | NAD + Ethanol <-> NADH + H+ + Acetaldehyde | cytosol | 1.1.1.1, 1.1.1.71 | (1599__SBML_DOT*SBML_DOT__peg_._1049 or 1599__SBML_DOT*SBML_DOT__peg_._1916 or 1599__SBML_DOT*SBML_DOT__peg_._232 or 1599__SBML_DOT*SBML_DOT__peg_._407) or (1599__SBML_DOT*SBML_DOT__peg_._1049 or 1599__SBML_DOT*SBML_DOT__peg_._1916 or 1599__SBML_DOT*SBML_DOT__peg_._232 or 1599__SBML_DOT*SBML_DOT__peg_._407) | -
rxn00704_c: alpha-D-Glucose 1-phosphate 1,6-phosphomutase | Glucose-1-phosphate <-> D-glucose-6-phosphate | cytosol | 5.4.2.2, 5.4.2.5 | 1599__SBML_DOT*SBML_DOT__peg_._1217 | -